Vitamin B12 metabolism in Blautia nov ERR2221270
Subsystem of AGORA2 Blautia nov ERR2221270, a genome-scale metabolic model of Blautia nov ERR2221270, version 2.01. It holds 26 reactions and 20 genes.

reaction | equation | compartment | EC | gene rule | PMID
CBIAT: Cobinamide adenyltransferase | ATP + Cobinamide + H+ <=> Adenosyl cobinamide + triphosphate(5-) | cytosol | 2.5.1.17 | ERR2221270.contigs.RAST.CDS.797 | -
ADCOBASr: adenosylcobinamide amidohydrolase | adenosyl-cobyric acid + 1-Aminopropan-2-ol <=> Adenosyl cobinamide + H2O | cytosol | 3.5.1.90 | ERR2221270.contigs.RAST.CDS.3370 | -
ADOCBIK: Adenosyl cobinamide kinase | Adenosyl cobinamide + ATP => Adenosyl cobinamide phosphate + ADP + H+ | cytosol | 2.7.1.156 | ERR2221270.contigs.RAST.CDS.2162 | -
ACBIPGT: Adenosyl cobinamide phosphate guanyltransferase | Adenosyl cobinamide phosphate + GTP + H+ => Adenosine-GDP-cobinamide + Diphosphate | cytosol | 2.7.1.156 | ERR2221270.contigs.RAST.CDS.2162 | -
ADOCBLS: Adenosylcobalamin 5-phosphate synthase | Adenosine-GDP-cobinamide + N1-(alpha-D-ribosyl)-5,6-dimethylbenzimidazole => Adenosylcobalamin + GMP + H+ | cytosol | 3.1.3.73 | ERR2221270.contigs.RAST.CDS.2161 | -
ADOCBIK2: Adenosyl cobinamide kinase (GTP) | Adenosyl cobinamide + GTP => Adenosyl cobinamide phosphate + GDP + H+ | cytosol | 2.7.1.156 | ERR2221270.contigs.RAST.CDS.2162 | -
CBL2D: NADH cobIIalamin oxidoreductase | 2 Cob(I)alamin + H+ + NAD+ <=> 2 Cob(II)alamin + NADH | cytosol | 1.16.1.4 | ERR2221270.contigs.RAST.CDS.1740 | -
CPC8MM: precorrin-8X methylmutase | cobalt-precorrin 8 <=> Cobyrinate | cytosol | 5.4.1.2 | ERR2221270.contigs.RAST.CDS.3052 | -
CPPPGO2: Oxygen Independent coproporphyrinogen-III oxidase | 2 S-Adenosyl-L-methionine + Coproporphyrinogen III => 2 CO2 + 2 5-Deoxyadenosine + 2 L-methionine + Protoporphyrinogen IX | cytosol | 1.3.99.22 | - | -
CYRDAAT: cob(I)yrinic acid a,c-diamide adenosyltransferase | ATP + Cob(I)yrinate a,c diamide + H+ => Adenosyl cobyrinate diamide + triphosphate(5-) | cytosol | 2.5.1.17 | ERR2221270.contigs.RAST.CDS.797 | -
ADCYRS: adenosylcobyric acid synthase (glutamine-hydrolysing) | Adenosyl cobyrinate diamide + 4 ATP + 4 L-glutamine + 4 H2O => adenosyl-cobyric acid + 4 ADP + 4 L-glutamate + 4 H+ + 4 phosphate | cytosol | 6.3.5.10 | ERR2221270.contigs.RAST.CDS.3051 | -
ADCPS1: adenosylcobinamide-phosphate synthase | adenosyl-cobyric acid + 1-Aminopropan-2-ol + ATP => Adenosyl cobinamide + ADP + H+ + phosphate | cytosol | 6.3.1.10 | ERR2221270.contigs.RAST.CDS.3049 | -
ADCPS2: adenosylcobinamide-phosphate synthase | adenosyl-cobyric acid + D-1-Aminopropan-2-ol O-phosphate + ATP => Adenosyl cobinamide phosphate + ADP + H+ + phosphate | cytosol | 6.3.1.10 | ERR2221270.contigs.RAST.CDS.3049 | -
PC17M: precorrin-3B C17-methyltransferase | S-Adenosyl-L-methionine + Precorrin 3B => S-Adenosyl-L-homocysteine + 3 H+ + Precorrin 4 | cytosol | 2.1.1.131 | ERR2221270.contigs.RAST.CDS.3046 | -
P1CM: S adenosyl L methionine precorrin 1 C methyltransferase | S-Adenosyl-L-methionine + Precorrin 1 <=> S-Adenosyl-L-homocysteine + dihydrosirohydrochlorin | cytosol | - | ERR2221270.contigs.RAST.CDS.3125 or ERR2221270.contigs.RAST.CDS.3123 | -
UPP3MT3: S adenosyl L methionine uroporphyrinogen III C methyltransferase | S-Adenosyl-L-methionine + Uroporphyrinogen III <=> S-Adenosyl-L-homocysteine + H+ + Precorrin 1 | cytosol | - | ERR2221270.contigs.RAST.CDS.3125 or ERR2221270.contigs.RAST.CDS.3123 | -
PC20M: precorrin-2 C20-methyltransferase | S-Adenosyl-L-methionine + dihydrosirohydrochlorin => S-Adenosyl-L-homocysteine + H+ + Precorrin 3 A | cytosol | 2.1.1.130 | ERR2221270.contigs.RAST.CDS.3057 | -
PC11M: precorrin-4 C11-methyltransferase | S-Adenosyl-L-methionine + Precorrin 4 => S-Adenosyl-L-homocysteine + H+ + Precorrin 5 | cytosol | 2.1.1.133 | ERR2221270.contigs.RAST.CDS.3044 | -
PC8XM: precorrin-8X methylmutase | H+ + Precorrin 8 => Hydrogenobyrinate | cytosol | 5.4.1.2 | ERR2221270.contigs.RAST.CDS.3052 | -
RZ5PP: alpha-ribazole 5-phosphate phosphatase | N1-(5-Phospho-alpha-D-ribosyl)-5,6-dimethylbenzimidazole + H2O => phosphate + N1-(alpha-D-ribosyl)-5,6-dimethylbenzimidazole | cytosol | 3.1.3.- | ERR2221270.contigs.RAST.CDS.2159 or ERR2221270.contigs.RAST.CDS.2803 | -
SHCHCC2: sirohydrochlorin cobaltochelatase, irreversible | Co2+ + sirohydrochlorin => cobalt-precorrin 2 + H+ | cytosol | 4.99.1.3 | ERR2221270.contigs.RAST.CDS.1395 or ERR2221270.contigs.RAST.CDS.3058 or ERR2221270.contigs.RAST.CDS.1396 or ERR2221270.contigs.RAST.CDS.3064 | -
CPC2MT: precorrin-2 C20-methyltransferase | S-Adenosyl-L-methionine + cobalt-precorrin 2 => S-Adenosyl-L-homocysteine + cobalt-precorrin 3 + H+ | cytosol | 2.1.1.130 | ERR2221270.contigs.RAST.CDS.3057 | -
CPC3MT: precorrin-3B C17-methyltransferase | S-Adenosyl-L-methionine + cobalt-precorrin 3 => S-Adenosyl-L-homocysteine + cobalt-precorrin 4 | cytosol | 2.1.1.131 | ERR2221270.contigs.RAST.CDS.3046 | -
CPC4MT: precorrin-4 C11-methyltransferase | S-Adenosyl-L-methionine + cobalt-precorrin 4 => S-Adenosyl-L-homocysteine + cobalt-precorrin 5 + H+ | cytosol | 2.1.1.133 | ERR2221270.contigs.RAST.CDS.3044 | -
SHCHF: sirohydrochlorin ferrochelatase | Fe2+ + sirohydrochlorin => 3 H+ + Siroheme | cytosol | 2.1.1.107, 1.3.1.76, 4.99.1.4 | ERR2221270.contigs.RAST.CDS.3123 | -
THRPD: threonine-phosphate decarboxylase | H+ + L-Threonine O-3-phosphate => D-1-Aminopropan-2-ol O-phosphate + CO2 | cytosol | 4.1.1.81 | ERR2221270.contigs.RAST.CDS.3050 | -

Genes: ERR2221270.contigs.RAST.CDS.2162, ERR2221270.contigs.RAST.CDS.3370, ERR2221270.contigs.RAST.CDS.3049, ERR2221270.contigs.RAST.CDS.3051, ERR2221270.contigs.RAST.CDS.2161, ERR2221270.contigs.RAST.CDS.797, ERR2221270.contigs.RAST.CDS.1740, ERR2221270.contigs.RAST.CDS.3057, ERR2221270.contigs.RAST.CDS.3046, ERR2221270.contigs.RAST.CDS.3044, ERR2221270.contigs.RAST.CDS.3052, ERR2221270.contigs.RAST.CDS.3125, ERR2221270.contigs.RAST.CDS.3123, ERR2221270.contigs.RAST.CDS.2159, ERR2221270.contigs.RAST.CDS.2803, ERR2221270.contigs.RAST.CDS.1395, ERR2221270.contigs.RAST.CDS.3058, ERR2221270.contigs.RAST.CDS.1396, ERR2221270.contigs.RAST.CDS.3064, ERR2221270.contigs.RAST.CDS.3050